filtered-Reactions.tbl (DriesClose/Validation-PaRMMoSaHN): L-Ndelta-acetylornithine biosynthesis
Organism: an organism or community that the file does not name
4 reactions and 3 genes.

1. ATP:L-glutamate 5-phosphotransferase (rxn00179_c0), EC 2.7.2.11
   ATP + L-Glutamate <=> ADP + L-Glutamyl 5-phosphate  (cytosol)
   Genes: BCPNCO_16630

2. L-glutamate-5-semialdehyde:NADP+ 5-oxidoreductase (phosphorylating) (rxn02373_c0), EC 1.2.1.41
   H+ + NADPH + L-Glutamyl 5-phosphate => Phosphate + NADP + L-Glutamate5-semialdehyde  (cytosol)
   Genes: BCPNCO_16635

3. L-Arginine amidinohydrolase (rxn00394_c0), EC 3.5.3.1
   H2O + L-Arginine => Ornithine + Urea  (cytosol)
   Genes: BCPNCO_05560

4. (S)-4-Amino-5-oxopentanoate:NADP+ 5-oxidoreductase (rxn02990_c0), EC 1.2.1.41
   NADPH + L-Glutamyl 1-phosphate => Phosphate + NADP + L-Glutamate1-semialdehyde  (cytosol)
   Genes: BCPNCO_16635